One subsystem of blankName (saracardoso/Metabolic_Models), a genome-scale metabolic model of Homo sapiens: 4034 reactions and 586 genes (part 5 of 21).

reaction | equation | compartment | EC | gene rule | PMID
MAR05618 | alanine [cytosol] + glutamine [extracellular] + Na+ [extracellular] -> alanine [extracellular] + glutamine [cytosol] + Na+ [cytosol] | several | - | SLC7A6 or SLC1A5 | 14770309, 14770310 Closed in the default model.
MAR05604 | alanine [extracellular] + Na+ [extracellular] + serine [cytosol] -> alanine [cytosol] + Na+ [cytosol] + serine [extracellular] | several | - | SLC7A6 or SLC1A5 or SLC1A4 | 14770309, 14770310 Closed in the default model.
MAR05633 | alanine [cytosol] + Na+ [extracellular] + serine [extracellular] -> alanine [extracellular] + Na+ [cytosol] + serine [cytosol] | several | - | SLC7A6 or SLC1A5 or SLC1A4 | 14770309, 14770310 Closed in the default model.
MAR05605 | alanine [extracellular] + methionine [cytosol] + Na+ [extracellular] -> alanine [cytosol] + methionine [extracellular] + Na+ [cytosol] | several | - | SLC7A6 or SLC7A5 | 14770309, 14770310
MAR05648 | alanine [cytosol] + methionine [extracellular] + Na+ [extracellular] -> alanine [extracellular] + methionine [cytosol] + Na+ [cytosol] | several | - | SLC7A6 or SLC7A5 | 14770309, 14770310
MAR05606 | alanine [extracellular] + Na+ [extracellular] + tryptophan [cytosol] -> alanine [cytosol] + Na+ [cytosol] + tryptophan [extracellular] | several | - | SLC7A6 or SLC7A5 | 14770309, 14770310
MAR05663 | alanine [cytosol] + Na+ [extracellular] + tryptophan [extracellular] -> alanine [extracellular] + Na+ [cytosol] + tryptophan [cytosol] | several | - | SLC7A6 or SLC7A5 | 14770309, 14770310
MAR05607 | alanine [extracellular] + Na+ [extracellular] + phenylalanine [cytosol] -> alanine [cytosol] + Na+ [cytosol] + phenylalanine [extracellular] | several | - | SLC7A6 or SLC7A5 | 14770309, 14770310
MAR05678 | alanine [cytosol] + Na+ [extracellular] + phenylalanine [extracellular] -> alanine [extracellular] + Na+ [cytosol] + phenylalanine [cytosol] | several | - | SLC7A6 | 14770309, 14770310 Closed in the default model.
MAR05608 | alanine [extracellular] + Na+ [extracellular] + tyrosine [cytosol] -> alanine [cytosol] + Na+ [cytosol] + tyrosine [extracellular] | several | - | SLC7A6 or SLC7A5 | 14770309, 14770310
MAR05693 | alanine [cytosol] + Na+ [extracellular] + tyrosine [extracellular] -> alanine [extracellular] + Na+ [cytosol] + tyrosine [cytosol] | several | - | SLC7A6 | 14770309, 14770310 Closed in the default model.
MAR05609 | alanine [extracellular] + cysteine [cytosol] + Na+ [extracellular] -> alanine [cytosol] + cysteine [extracellular] + Na+ [cytosol] | several | - | SLC7A6 or SLC1A5 or SLC1A4 | 14770309, 14770310 Closed in the default model.
MAR05708 | alanine [cytosol] + cysteine [extracellular] + Na+ [extracellular] -> alanine [extracellular] + cysteine [cytosol] + Na+ [cytosol] | several | - | SLC7A6 or SLC1A5 or SLC1A4 | 14770309, 14770310 Closed in the default model.
MAR05610 | alanine [extracellular] + leucine [cytosol] + Na+ [extracellular] -> alanine [cytosol] + leucine [extracellular] + Na+ [cytosol] | several | - | SLC7A6 or SLC7A5 | 14770309, 14770310
MAR05723 | alanine [cytosol] + leucine [extracellular] + Na+ [extracellular] -> alanine [extracellular] + leucine [cytosol] + Na+ [cytosol] | several | - | SLC7A6 | 14770309, 14770310 Closed in the default model.
MAR05611 | alanine [extracellular] + Na+ [extracellular] + proline [cytosol] -> alanine [cytosol] + Na+ [cytosol] + proline [extracellular] | several | - | SLC7A6 or SLC7A5 | 14770309, 14770310
MAR05738 | alanine [cytosol] + Na+ [extracellular] + proline [extracellular] -> alanine [extracellular] + Na+ [cytosol] + proline [cytosol] | several | - | SLC7A6 | 14770309, 14770310 Closed in the default model.
MAR05612 | alanine [extracellular] + asparagine [cytosol] + Na+ [extracellular] -> alanine [cytosol] + asparagine [extracellular] + Na+ [cytosol] | several | - | SLC7A6 or SLC1A5 | 14770309, 14770310 Closed in the default model.
MAR05753 | alanine [cytosol] + asparagine [extracellular] + Na+ [extracellular] -> alanine [extracellular] + asparagine [cytosol] + Na+ [cytosol] | several | - | SLC7A6 or SLC1A5 | 14770309, 14770310 Closed in the default model.
MAR05613 | alanine [extracellular] + Na+ [extracellular] + valine [cytosol] -> alanine [cytosol] + Na+ [cytosol] + valine [extracellular] | several | - | SLC7A6 or SLC7A5 | 14770309, 14770310
MAR05768 | alanine [cytosol] + Na+ [extracellular] + valine [extracellular] -> alanine [extracellular] + Na+ [cytosol] + valine [cytosol] | several | - | SLC7A6 | 14770309, 14770310 Closed in the default model.
MAR05614 | alanine [extracellular] + Na+ [extracellular] + threonine [cytosol] -> alanine [cytosol] + Na+ [cytosol] + threonine [extracellular] | several | - | SLC7A6 or SLC1A5 or SLC1A4 | 14770309, 14770310 Closed in the default model.
MAR05783 | alanine [cytosol] + Na+ [extracellular] + threonine [extracellular] -> alanine [extracellular] + Na+ [cytosol] + threonine [cytosol] | several | - | SLC7A6 or SLC1A5 or SLC1A4 | 14770309, 14770310 Closed in the default model.
MAR05615 | alanine [extracellular] + homoserine [cytosol] + Na+ [extracellular] -> alanine [cytosol] + homoserine [extracellular] + Na+ [cytosol] | several | - | SLC7A6 or SLC7A5 | 14770309, 14770310
MAR05798 | alanine [cytosol] + homoserine [extracellular] + Na+ [extracellular] -> alanine [extracellular] + homoserine [cytosol] + Na+ [cytosol] | several | - | SLC7A6 | 14770309, 14770310 Closed in the default model.
MAR05616 | alanine [extracellular] + isoleucine [cytosol] + Na+ [extracellular] -> alanine [cytosol] + isoleucine [extracellular] + Na+ [cytosol] | several | - | SLC7A6 or SLC7A5 | 14770309, 14770310
MAR05813 | alanine [cytosol] + isoleucine [extracellular] + Na+ [extracellular] -> alanine [extracellular] + isoleucine [cytosol] + Na+ [cytosol] | several | - | SLC7A6 | 14770309, 14770310 Closed in the default model.
MAR05832 | alanine [extracellular] + lysine [cytosol] + Na+ [extracellular] -> alanine [cytosol] + lysine [extracellular] + Na+ [cytosol] | several | - | SLC7A6 | 14770309, 14770310 Closed in the default model.
MAR05908 | alanine [cytosol] + lysine [extracellular] -> alanine [extracellular] + lysine [cytosol] | several | - | SLC7A9 and SLC7A6 and SLC3A1 | 14770309, 14770310 Closed in the default model.
MAR05833 | alanine [extracellular] + arginine [cytosol] + Na+ [extracellular] -> alanine [cytosol] + arginine [extracellular] + Na+ [cytosol] | several | - | SLC7A6 | 14770309, 14770310 Closed in the default model.
MAR05924 | alanine [cytosol] + arginine [extracellular] -> alanine [extracellular] + arginine [cytosol] | several | - | SLC7A9 and SLC7A6 and SLC3A1 | 14770309, 14770310 Closed in the default model.
MAR05834 | alanine [extracellular] + Na+ [extracellular] + ornithine [cytosol] -> alanine [cytosol] + Na+ [cytosol] + ornithine [extracellular] | several | - | SLC7A6 | 14770309, 14770310 Closed in the default model.
MAR05940 | alanine [cytosol] + ornithine [extracellular] -> alanine [extracellular] + ornithine [cytosol] | several | - | SLC7A9 and SLC7A6 and SLC3A1 | 14770309, 14770310 Closed in the default model.
MAR05835 | alanine [extracellular] + histidine [cytosol] + Na+ [extracellular] -> alanine [cytosol] + histidine [extracellular] + Na+ [cytosol] | several | - | SLC7A6 | 14770309, 14770310 Closed in the default model.
MAR05956 | alanine [cytosol] + histidine [extracellular] -> alanine [extracellular] + histidine [cytosol] | several | - | SLC7A9 and SLC7A6 and SLC3A1 | 14770309, 14770310 Closed in the default model.
MAR05836 | alanine [extracellular] + citrulline [cytosol] + Na+ [extracellular] -> alanine [cytosol] + citrulline [extracellular] + Na+ [cytosol] | several | - | SLC7A6 | 14770309, 14770310 Closed in the default model.
MAR05972 | alanine [cytosol] + citrulline [extracellular] -> alanine [extracellular] + citrulline [cytosol] | several | - | SLC7A9 and SLC7A6 and SLC3A1 | 14770309, 14770310 Closed in the default model.
MAR06372 | alanine [extracellular] + H+ [extracellular] -> alanine [cytosol] + H+ [cytosol] | several | - | SLC36A1 or SLC36A4 or SLC36A3 or SLC36A2 | 12748860 Closed in the default model.
MAR05113 | alanine [cytosol] -> alanine [mitochondria] | several | - | SFXN1 | 30442778 Closed in the default model.
MAR04790 | alanine [cytosol] -> alanine [peroxisome] | several | - | - | - Closed in the default model.
L-Alanine Reversible Transport via Proton Symport, Lysosomal | alanine [lysosome] + H+ [lysosome] <-> alanine [cytosol] + H+ [cytosol] | several | - | SLC36A1 | 11390972, 11959859
Transport of L-Cystine in Exchange of L-Alanine by B0, +At Transporter | alanine [cytosol] + cystine [extracellular] -> alanine [extracellular] + cystine [cytosol] | several | - | SLC7A9 and SLC3A1 | 10958334, 19184091, 18195088, 11546643 Closed in the default model.
MAR09605 | alanine [extracellular] + H+ [cytosol] + Na+ [extracellular] -> alanine [cytosol] + H+ [extracellular] + Na+ [cytosol] | several | - | SLC38A5 | - Closed in the default model.
Transport of Alanine by Y+Lat1 Or Y+Lat2 with Symporter of H | alanine [extracellular] + arginine [cytosol] + H+ [extracellular] -> alanine [cytosol] + arginine [extracellular] + H+ [cytosol] | several | - | (SLC7A6 and SLC3A2) or (SLC7A7 and SLC3A2) | 11546643, 18195088
MAR05068 | arginine [extracellular] -> arginine [cytosol] | several | - | SLC7A2 or SLC38A4 or SLC7A1 or SLC7A3 | 17466261, 7718542, 10049700, 10072483, 10391915, 10574970, 11004451, 11311135, 11389679, 11557028, 11564694, 11742812, 11827462, 12117417, 12824232, 14574404, 14770310, 7690540, 9751058, 9759917, 12883891, 16288981, 1904693, 4424190, 6432599, 9868191, 15465786, 16082501 Closed in the default model.
MAR05578 | arginine [cytosol] + lysine [extracellular] <-> arginine [extracellular] + lysine [cytosol] | several | - | SLC7A6 or SLC7A5 or SLC3A2 | 14770309, 14770310
MAR05582 | arginine [cytosol] + ornithine [extracellular] <-> arginine [extracellular] + ornithine [cytosol] | several | - | SLC7A6 or SLC7A5 | 14770309, 14770310
MAR05583 | arginine [cytosol] + histidine [extracellular] <-> arginine [extracellular] + histidine [cytosol] | several | - | SLC7A6 or SLC7A5 | 14770309, 14770310
MAR05584 | arginine [cytosol] + citrulline [extracellular] <-> arginine [extracellular] + citrulline [cytosol] | several | - | SLC7A6 or SLC7A5 | 14770309, 14770310
MAR05923 | arginine [extracellular] + glycine [cytosol] -> arginine [cytosol] + glycine [extracellular] | several | - | SLC7A9 and SLC7A6 and SLC3A1 | 14770309, 14770310 Closed in the default model.
MAR05828 | arginine [cytosol] + glycine [extracellular] + Na+ [extracellular] -> arginine [extracellular] + glycine [cytosol] + Na+ [cytosol] | several | - | SLC7A6 | 14770309, 14770310 Closed in the default model.
MAR05925 | arginine [extracellular] + glutamine [cytosol] -> arginine [cytosol] + glutamine [extracellular] | several | - | SLC7A9 and SLC7A6 and SLC3A1 | 14770309, 14770310 Closed in the default model.
MAR05838 | arginine [cytosol] + glutamine [extracellular] + Na+ [extracellular] -> arginine [extracellular] + glutamine [cytosol] + Na+ [cytosol] | several | - | SLC7A6 | 14770309, 14770310 Closed in the default model.
MAR05926 | arginine [extracellular] + serine [cytosol] -> arginine [cytosol] + serine [extracellular] | several | - | SLC7A9 and SLC7A6 and SLC3A1 | 14770309, 14770310 Closed in the default model.
MAR05843 | arginine [cytosol] + Na+ [extracellular] + serine [extracellular] -> arginine [extracellular] + Na+ [cytosol] + serine [cytosol] | several | - | SLC7A6 | 14770309, 14770310 Closed in the default model.
MAR05927 | arginine [extracellular] + methionine [cytosol] -> arginine [cytosol] + methionine [extracellular] | several | - | SLC7A9 and SLC7A6 and SLC3A1 | 14770309, 14770310 Closed in the default model.
MAR05848 | arginine [cytosol] + methionine [extracellular] + Na+ [extracellular] -> arginine [extracellular] + methionine [cytosol] + Na+ [cytosol] | several | - | SLC7A6 | 14770309, 14770310 Closed in the default model.
MAR05928 | arginine [extracellular] + tryptophan [cytosol] -> arginine [cytosol] + tryptophan [extracellular] | several | - | SLC7A9 and SLC7A6 and SLC3A1 | 14770309, 14770310 Closed in the default model.
MAR05853 | arginine [cytosol] + Na+ [extracellular] + tryptophan [extracellular] -> arginine [extracellular] + Na+ [cytosol] + tryptophan [cytosol] | several | - | SLC7A6 | 14770309, 14770310 Closed in the default model.
MAR05929 | arginine [extracellular] + phenylalanine [cytosol] -> arginine [cytosol] + phenylalanine [extracellular] | several | - | SLC7A9 and SLC7A6 and SLC3A1 | 14770309, 14770310 Closed in the default model.
MAR05858 | arginine [cytosol] + Na+ [extracellular] + phenylalanine [extracellular] -> arginine [extracellular] + Na+ [cytosol] + phenylalanine [cytosol] | several | - | SLC7A6 | 14770309, 14770310 Closed in the default model.
MAR05930 | arginine [extracellular] + tyrosine [cytosol] -> arginine [cytosol] + tyrosine [extracellular] | several | - | SLC7A9 and SLC7A6 and SLC3A1 | 14770309, 14770310 Closed in the default model.
MAR05863 | arginine [cytosol] + Na+ [extracellular] + tyrosine [extracellular] -> arginine [extracellular] + Na+ [cytosol] + tyrosine [cytosol] | several | - | SLC7A6 | 14770309, 14770310 Closed in the default model.
MAR05931 | arginine [extracellular] + cysteine [cytosol] -> arginine [cytosol] + cysteine [extracellular] | several | - | SLC7A9 and SLC7A6 and SLC3A1 | 14770309, 14770310 Closed in the default model.
MAR05868 | arginine [cytosol] + cysteine [extracellular] + Na+ [extracellular] -> arginine [extracellular] + cysteine [cytosol] + Na+ [cytosol] | several | - | SLC7A6 | 14770309, 14770310 Closed in the default model.
MAR05932 | arginine [extracellular] + leucine [cytosol] -> arginine [cytosol] + leucine [extracellular] | several | - | SLC7A9 and SLC7A6 and SLC3A1 | 14770309, 14770310 Closed in the default model.
MAR05873 | arginine [cytosol] + leucine [extracellular] + Na+ [extracellular] -> arginine [extracellular] + leucine [cytosol] + Na+ [cytosol] | several | - | SLC7A6 or SLC7A7 or SLC3A2 | 14770309, 14770310 Closed in the default model.
MAR05933 | arginine [extracellular] + proline [cytosol] -> arginine [cytosol] + proline [extracellular] | several | - | SLC7A9 and SLC7A6 and SLC3A1 | 14770309, 14770310 Closed in the default model.
MAR05878 | arginine [cytosol] + Na+ [extracellular] + proline [extracellular] -> arginine [extracellular] + Na+ [cytosol] + proline [cytosol] | several | - | SLC7A6 | 14770309, 14770310 Closed in the default model.
MAR05934 | arginine [extracellular] + asparagine [cytosol] -> arginine [cytosol] + asparagine [extracellular] | several | - | SLC7A9 and SLC7A6 and SLC3A1 | 14770309, 14770310 Closed in the default model.
MAR05883 | arginine [cytosol] + asparagine [extracellular] + Na+ [extracellular] -> arginine [extracellular] + asparagine [cytosol] + Na+ [cytosol] | several | - | SLC7A6 | 14770309, 14770310 Closed in the default model.
MAR05935 | arginine [extracellular] + valine [cytosol] -> arginine [cytosol] + valine [extracellular] | several | - | SLC7A9 and SLC7A6 and SLC3A1 | 14770309, 14770310 Closed in the default model.
MAR05888 | arginine [cytosol] + Na+ [extracellular] + valine [extracellular] -> arginine [extracellular] + Na+ [cytosol] + valine [cytosol] | several | - | SLC7A6 | 14770309, 14770310 Closed in the default model.
MAR05936 | arginine [extracellular] + threonine [cytosol] -> arginine [cytosol] + threonine [extracellular] | several | - | SLC7A9 and SLC7A6 and SLC3A1 | 14770309, 14770310 Closed in the default model.
MAR05893 | arginine [cytosol] + Na+ [extracellular] + threonine [extracellular] -> arginine [extracellular] + Na+ [cytosol] + threonine [cytosol] | several | - | SLC7A6 | 14770309, 14770310 Closed in the default model.
MAR05937 | arginine [extracellular] + homoserine [cytosol] -> arginine [cytosol] + homoserine [extracellular] | several | - | SLC7A9 and SLC7A6 and SLC3A1 | 14770309, 14770310 Closed in the default model.
MAR05898 | arginine [cytosol] + homoserine [extracellular] + Na+ [extracellular] -> arginine [extracellular] + homoserine [cytosol] + Na+ [cytosol] | several | - | SLC7A6 | 14770309, 14770310 Closed in the default model.
MAR05938 | arginine [extracellular] + isoleucine [cytosol] -> arginine [cytosol] + isoleucine [extracellular] | several | - | SLC7A9 and SLC7A6 and SLC3A1 | 14770309, 14770310 Closed in the default model.
MAR05903 | arginine [cytosol] + isoleucine [extracellular] + Na+ [extracellular] -> arginine [extracellular] + isoleucine [cytosol] + Na+ [cytosol] | several | - | SLC7A6 | 14770309, 14770310 Closed in the default model.
MAR08629 | arginine [extracellular] + Na+ [extracellular] -> arginine [cytosol] + Na+ [cytosol] | several | - | SLC6A14 | - Closed in the default model.
MAR06299 | arginine [cytosol] + lysine [mitochondria] + H+ [inner mitochondria] -> arginine [mitochondria] + H+ [mitochondria] + lysine [cytosol] | several | - | SLC25A2 | 14598172 Closed in the default model.
MAR06300 | arginine [mitochondria] + lysine [cytosol] + H+ [inner mitochondria] -> arginine [cytosol] + H+ [mitochondria] + lysine [mitochondria] | several | - | SLC25A2 | 14598172 Closed in the default model.
MAR06308 | arginine [cytosol] + ornithine [mitochondria] + H+ [inner mitochondria] -> arginine [mitochondria] + H+ [mitochondria] + ornithine [cytosol] | several | - | SLC25A15 or SLC25A2 | 14598172 Closed in the default model.
MAR06307 | arginine [mitochondria] + ornithine [cytosol] + H+ [inner mitochondria] -> arginine [cytosol] + H+ [mitochondria] + ornithine [mitochondria] | several | - | SLC25A15 or SLC25A2 | 14598172 Closed in the default model.
MAR06310 | arginine [cytosol] + histidine [mitochondria] + H+ [inner mitochondria] -> arginine [mitochondria] + H+ [mitochondria] + histidine [cytosol] | several | - | SLC25A2 | 14598172 Closed in the default model.
MAR06309 | arginine [mitochondria] + H+ [cytosol] + histidine [cytosol] -> arginine [cytosol] + H+ [mitochondria] + histidine [mitochondria] | several | - | SLC25A2 | 14598172 Closed in the default model.
MAR06312 | arginine [cytosol] + citrulline [mitochondria] + H+ [inner mitochondria] -> arginine [mitochondria] + citrulline [cytosol] + H+ [mitochondria] | several | - | SLC25A2 | 14598172 Closed in the default model.
MAR06311 | arginine [mitochondria] + citrulline [cytosol] + H+ [cytosol] -> arginine [cytosol] + citrulline [mitochondria] + H+ [mitochondria] | several | - | SLC25A2 | 14598172 Closed in the default model.
MAR06323 | arginine [cytosol] + H+ [inner mitochondria] -> arginine [mitochondria] + H+ [mitochondria] | several | - | SLC25A15 or SLC25A2 | 14598172, 18406340 Closed in the default model.
MAR06324 | arginine [mitochondria] + H+ [cytosol] -> arginine [cytosol] + H+ [mitochondria] | several | - | SLC25A15 or SLC25A2 | 14598172, 8132483 Closed in the default model.
Arginine Mitochondrial Transport via Ornithine Carrier | arginine [cytosol] + H+ [mitochondria] <-> arginine [mitochondria] + H+ [cytosol] | several | 4.3.2.1 | SLC25A15 or SLC25A2 | 14598172
Transport of Glutamine by Y+Lat1 Or Y+Lat2 with Symporter of H | arginine [cytosol] + glutamine [extracellular] + H+ [extracellular] -> arginine [extracellular] + glutamine [cytosol] + H+ [cytosol] | several | - | (SLC7A6 and SLC3A2) or (SLC7A7 and SLC3A2) | 11546643, 18195088
MAR09592 | arginine [extracellular] + chloride [extracellular] + 2 Na+ [extracellular] -> arginine [cytosol] + chloride [cytosol] + 2 Na+ [cytosol] | several | - | SLC6A9 or SLC6A14 | - Closed in the default model.
Transport of L-Histidine by Y+Lat1 Or Y+Lat2 Transporters | arginine [cytosol] + histidine [extracellular] + Na+ [extracellular] -> arginine [extracellular] + histidine [cytosol] + Na+ [cytosol] | several | - | (SLC7A6 and SLC3A2) or (SLC7A7 and SLC3A2) | 11546643, 18195088
Arginine Transport by B0At3 | arginine [extracellular] + chloride [extracellular] + Na+ [extracellular] -> arginine [cytosol] + chloride [cytosol] + Na+ [cytosol] | several | - | CLTRN and SLC6A18 | - Closed in the default model.
Transport of Histidine by Y+Lat1 Or Y+Lat2 with Symporter of H | arginine [cytosol] + H+ [extracellular] + histidine [extracellular] -> arginine [extracellular] + H+ [cytosol] + histidine [cytosol] | several | - | (SLC7A6 and SLC3A2) or (SLC7A7 and SLC3A2) | 11546643, 18195088
Putrescine Export via Putrescine/Arginine Exchanger | arginine [extracellular] + putrescine [cytosol] -> arginine [cytosol] + putrescine [extracellular] | several | 3.6.3.44 | SLC7A7 and SLC3A2 | -
Transport of Leucine by Y+Lat1 Or Y+Lat2 with Symporter of H | arginine [cytosol] + H+ [extracellular] + leucine [extracellular] -> arginine [extracellular] + H+ [cytosol] + leucine [cytosol] | several | - | (SLC7A6 and SLC3A2) or (SLC7A7 and SLC3A2) | 11546643, 18195088
Transport by Y+Lat-2 into Extracellular Space | arginine [extracellular] + N1-acetylspermidine [cytosol] -> arginine [cytosol] + N1-acetylspermidine [extracellular] | several | - | SLC7A6 and SLC3A2 | 18660501
Transport of Methionine by Y+Lat1 Or Y+Lat2 with Symporter of H | arginine [cytosol] + H+ [extracellular] + methionine [extracellular] -> arginine [extracellular] + H+ [cytosol] + methionine [cytosol] | several | - | (SLC7A6 and SLC3A2) or (SLC7A7 and SLC3A2) | 11546643, 18195088
MAR05073 | methionine [cytosol] -> methionine [extracellular] | several | - | (SLC7A8 and SLC3A2) or SLC7A2 or SLC7A5 or SLC36A1 or SLC7A1 or SLC43A1 or SLC7A7 or SLC7A3 or SLC43A2 | 12930836, 16288981, 911815, 10049700, 10574970, 11389679, 11557028, 11564694, 12824232, 14574404 Closed in the default model.
MAR05324 | methionine [extracellular] + Na+ [extracellular] -> methionine [cytosol] + Na+ [cytosol] | several | - | SLC6A15 or SLC38A1 or SLC38A2 or SLC38A4 or SLC6A19 or SLC22A5 or SLC6A14 | 12845534 Closed in the default model.
MAR05461 | glycine [cytosol] + methionine [extracellular] <-> glycine [extracellular] + methionine [cytosol] | several | - | SLC7A5 | 14770309, 14770310
MAR05076 | glycine [extracellular] -> glycine [cytosol] | several | - | (SLC7A8 and SLC3A2) or SLC7A2 or SLC7A5 or SLC36A1 or SLC7A10 or SLC7A1 or SLC43A1 or SLC7A7 or SLC6A18 or SLC7A3 or SLC43A2 | 12930836, 16288981, 911815, 10049700, 10574970, 11389679, 11557028, 11564694, 12824232, 14574404 Closed in the default model.
MAR05459 | glutamine [cytosol] + glycine [extracellular] <-> glutamine [extracellular] + glycine [cytosol] | several | - | SLC7A5 | 14770309, 14770310
MAR05308 | glutamine [extracellular] + Na+ [extracellular] -> glutamine [cytosol] + Na+ [cytosol] | several | - | SLC6A15 or SLC1A5 or SLC38A1 or SLC38A2 or SLC38A4 or SLC6A19 or SLC6A14 | 12845534, 10823827, 11452978, 15632147 Closed in the default model.
MAR05078 | glutamine [cytosol] -> glutamine [extracellular] | several | - | (SLC7A8 and SLC3A2) or SLC7A2 or SLC7A5 or SLC36A1 or SLC7A1 or SLC43A1 or SLC7A7 or SLC7A3 or SLC43A2 | 12930836, 16288981, 911815, 10049700, 10574970, 11389679, 11557028, 11564694, 12824232, 14574404 Closed in the default model.
MAR05310 | glutamine [extracellular] + H+ [cytosol] + 2 Na+ [extracellular] -> glutamine [cytosol] + H+ [extracellular] + 2 Na+ [cytosol] | several | - | SLC38A5 or SLC38A3 | - Closed in the default model.
MAR05487 | glutamine [cytosol] + serine [extracellular] <-> glutamine [extracellular] + serine [cytosol] | several | - | SLC7A5 or SLC7A10 or SLC3A2 | 14770309, 14770310
MAR05488 | glutamine [cytosol] + methionine [extracellular] <-> glutamine [extracellular] + methionine [cytosol] | several | - | SLC7A5 | 14770309, 14770310
MAR05489 | glutamine [cytosol] + tryptophan [extracellular] <-> glutamine [extracellular] + tryptophan [cytosol] | several | - | SLC7A5 | 14770309, 14770310
MAR05490 | glutamine [cytosol] + phenylalanine [extracellular] <-> glutamine [extracellular] + phenylalanine [cytosol] | several | - | SLC7A5 | 14770309, 14770310
MAR05491 | glutamine [cytosol] + tyrosine [extracellular] <-> glutamine [extracellular] + tyrosine [cytosol] | several | - | SLC7A5 | 14770309, 14770310
MAR05492 | cysteine [cytosol] + glutamine [extracellular] <-> cysteine [extracellular] + glutamine [cytosol] | several | - | (SLC7A10 and SLC3A2) or (SLC7A5 and SLC3A2) | 14770309, 14770310
MAR05084 | cysteine [extracellular] -> cysteine [cytosol] | several | - | (SLC7A8 and SLC3A2) or SLC7A2 or SLC7A5 or SLC36A1 or SLC7A10 or SLC7A1 or SLC43A1 or SLC7A7 or SLC7A3 or SLC43A2 | 12930836, 16288981, 911815, 10049700, 10574970, 11389679, 11557028, 11564694, 12824232, 14574404 Closed in the default model.
MAR05465 | cysteine [cytosol] + glycine [extracellular] <-> cysteine [extracellular] + glycine [cytosol] | several | - | (SLC7A8 and SLC3A2) or SLC7A5 | 14770309, 14770310
MAR05504 | cysteine [cytosol] + serine [extracellular] <-> cysteine [extracellular] + serine [cytosol] | several | - | SLC7A5 | 14770309, 14770310
MAR05515 | cysteine [cytosol] + methionine [extracellular] <-> cysteine [extracellular] + methionine [cytosol] | several | - | SLC7A5 | 14770309, 14770310
MAR05525 | cysteine [cytosol] + tryptophan [extracellular] <-> cysteine [extracellular] + tryptophan [cytosol] | several | - | SLC7A5 | 14770309, 14770310
MAR05542 | cysteine [cytosol] + tyrosine [extracellular] <-> cysteine [extracellular] + tyrosine [cytosol] | several | - | SLC7A5 | 14770309, 14770310
MAR05550 | cysteine [extracellular] + leucine [cytosol] -> cysteine [cytosol] + leucine [extracellular] | several | - | SLC7A9 and SLC3A1 | 14770309, 14770310 Closed in the default model.
MAR05534 | cysteine [cytosol] + phenylalanine [extracellular] -> cysteine [extracellular] + phenylalanine [cytosol] | several | - | SLC7A5 or ABCA1 | 14770309, 14770310 Closed in the default model.
MAR05551 | cysteine [cytosol] + proline [extracellular] <-> cysteine [extracellular] + proline [cytosol] | several | - | SLC7A5 | 14770309, 14770310
MAR05552 | asparagine [cytosol] + cysteine [extracellular] <-> asparagine [extracellular] + cysteine [cytosol] | several | - | SLC7A5 | 14770309, 14770310
MAR05088 | asparagine [extracellular] -> asparagine [cytosol] | several | - | (SLC7A8 and SLC3A2) or SLC7A2 or SLC7A5 or SLC36A1 or SLC7A1 or SLC43A1 or SLC7A7 or SLC7A3 or SLC43A2 | 12930836, 16288981, 911815, 10049700, 10574970, 11389679, 11557028, 11564694, 12824232, 14574404 Closed in the default model.
MAR05468 | asparagine [cytosol] + glycine [extracellular] <-> asparagine [extracellular] + glycine [cytosol] | several | - | SLC7A5 | 14770309, 14770310
MAR05311 | asparagine [extracellular] + Na+ [extracellular] -> asparagine [cytosol] + Na+ [cytosol] | several | - | SLC6A15 or SLC38A1 or SLC38A2 or SLC38A4 or SLC6A14 | 12845534, 10823827, 11452978, 15632147 Closed in the default model.
MAR05495 | asparagine [cytosol] + glutamine [extracellular] <-> asparagine [extracellular] + glutamine [cytosol] | several | - | SLC7A5 | 14770309, 14770310
MAR05313 | asparagine [extracellular] + H+ [cytosol] + 2 Na+ [extracellular] -> asparagine [cytosol] + H+ [extracellular] + 2 Na+ [cytosol] | several | - | SLC38A5 or SLC38A3 | -
MAR05507 | asparagine [cytosol] + serine [extracellular] <-> asparagine [extracellular] + serine [cytosol] | several | - | SLC7A5 | 14770309, 14770310
MAR05518 | asparagine [cytosol] + methionine [extracellular] <-> asparagine [extracellular] + methionine [cytosol] | several | - | SLC7A5 | 14770309, 14770310
MAR05545 | asparagine [cytosol] + tyrosine [extracellular] <-> asparagine [extracellular] + tyrosine [cytosol] | several | - | SLC7A5 | 14770309, 14770310
MAR05558 | asparagine [cytosol] + leucine [extracellular] <-> asparagine [extracellular] + leucine [cytosol] | several | - | SLC7A5 | 14770309, 14770310
MAR05563 | asparagine [cytosol] + proline [extracellular] <-> asparagine [extracellular] + proline [cytosol] | several | - | SLC7A5 | 14770309, 14770310
MAR05568 | asparagine [cytosol] + valine [extracellular] <-> asparagine [extracellular] + valine [cytosol] | several | - | SLC7A5 | 14770309, 14770310
MAR05569 | asparagine [cytosol] + threonine [extracellular] <-> asparagine [extracellular] + threonine [cytosol] | several | - | SLC7A5 | 14770309, 14770310
MAR05570 | asparagine [cytosol] + homoserine [extracellular] <-> asparagine [extracellular] + homoserine [cytosol] | several | - | SLC7A5 | 14770309, 14770310
MAR05571 | asparagine [cytosol] + isoleucine [extracellular] <-> asparagine [extracellular] + isoleucine [cytosol] | several | - | SLC7A5 | 14770309, 14770310
MAR05752 | asparagine [extracellular] + glycine [cytosol] + Na+ [extracellular] -> asparagine [cytosol] + glycine [extracellular] + Na+ [cytosol] | several | - | SLC7A6 | 14770309, 14770310 Closed in the default model.
MAR05528 | asparagine [cytosol] + tryptophan [extracellular] -> asparagine [extracellular] + tryptophan [cytosol] | several | - | SLC7A5 or ABCA1 | 14770309, 14770310 Closed in the default model.
MAR05754 | asparagine [extracellular] + glutamine [cytosol] + Na+ [extracellular] -> asparagine [cytosol] + glutamine [extracellular] + Na+ [cytosol] | several | - | SLC7A6 or SLC1A5 | 14770309, 14770310 Closed in the default model.
MAR05537 | asparagine [cytosol] + phenylalanine [extracellular] -> asparagine [extracellular] + phenylalanine [cytosol] | several | - | SLC7A5 or ABCA1 | 14770309, 14770310 Closed in the default model.
MAR05755 | asparagine [extracellular] + Na+ [extracellular] + serine [cytosol] -> asparagine [cytosol] + Na+ [cytosol] + serine [extracellular] | several | - | SLC7A6 or SLC1A5 | 14770309, 14770310 Closed in the default model.
MAR05597 | asparagine [cytosol] + glycine [extracellular] + Na+ [extracellular] -> asparagine [extracellular] + glycine [cytosol] + Na+ [cytosol] | several | - | SLC7A6 or SLC7A5 | 14770309, 14770310
MAR05756 | asparagine [extracellular] + methionine [cytosol] + Na+ [extracellular] -> asparagine [cytosol] + methionine [extracellular] + Na+ [cytosol] | several | - | SLC7A6 | 14770309, 14770310 Closed in the default model.
MAR05627 | asparagine [cytosol] + glutamine [extracellular] + Na+ [extracellular] -> asparagine [extracellular] + glutamine [cytosol] + Na+ [cytosol] | several | - | SLC7A6 or SLC1A5 | 14770309, 14770310 Closed in the default model.
MAR05757 | asparagine [extracellular] + Na+ [extracellular] + tryptophan [cytosol] -> asparagine [cytosol] + Na+ [cytosol] + tryptophan [extracellular] | several | - | SLC7A6 | 14770309, 14770310 Closed in the default model.
MAR05642 | asparagine [cytosol] + Na+ [extracellular] + serine [extracellular] -> asparagine [extracellular] + Na+ [cytosol] + serine [cytosol] | several | - | SLC7A6 or SLC1A5 | 14770309, 14770310 Closed in the default model.
MAR05758 | asparagine [extracellular] + Na+ [extracellular] + phenylalanine [cytosol] -> asparagine [cytosol] + Na+ [cytosol] + phenylalanine [extracellular] | several | - | SLC7A6 | 14770309, 14770310 Closed in the default model.
MAR05657 | asparagine [cytosol] + methionine [extracellular] + Na+ [extracellular] -> asparagine [extracellular] + methionine [cytosol] + Na+ [cytosol] | several | - | SLC7A6 or SLC7A5 | 14770309, 14770310
MAR05759 | asparagine [extracellular] + Na+ [extracellular] + tyrosine [cytosol] -> asparagine [cytosol] + Na+ [cytosol] + tyrosine [extracellular] | several | - | SLC7A6 | 14770309, 14770310 Closed in the default model.
MAR05672 | asparagine [cytosol] + Na+ [extracellular] + tryptophan [extracellular] -> asparagine [extracellular] + Na+ [cytosol] + tryptophan [cytosol] | several | - | SLC7A6 or SLC7A5 | 14770309, 14770310
MAR05760 | asparagine [extracellular] + cysteine [cytosol] + Na+ [extracellular] -> asparagine [cytosol] + cysteine [extracellular] + Na+ [cytosol] | several | - | SLC7A6 or SLC1A5 | 14770309, 14770310 Closed in the default model.
MAR05687 | asparagine [cytosol] + Na+ [extracellular] + phenylalanine [extracellular] -> asparagine [extracellular] + Na+ [cytosol] + phenylalanine [cytosol] | several | - | SLC7A6 | 14770309, 14770310 Closed in the default model.
MAR05761 | asparagine [extracellular] + leucine [cytosol] + Na+ [extracellular] -> asparagine [cytosol] + leucine [extracellular] + Na+ [cytosol] | several | - | SLC7A6 | 14770309, 14770310 Closed in the default model.
MAR05702 | asparagine [cytosol] + Na+ [extracellular] + tyrosine [extracellular] -> asparagine [extracellular] + Na+ [cytosol] + tyrosine [cytosol] | several | - | SLC7A6 | 14770309, 14770310 Closed in the default model.
MAR05762 | asparagine [extracellular] + Na+ [extracellular] + proline [cytosol] -> asparagine [cytosol] + Na+ [cytosol] + proline [extracellular] | several | - | SLC7A6 | 14770309, 14770310 Closed in the default model.
MAR05717 | asparagine [cytosol] + cysteine [extracellular] + Na+ [extracellular] -> asparagine [extracellular] + cysteine [cytosol] + Na+ [cytosol] | several | - | SLC7A6 or SLC1A5 or SLC1A4 | 14770309, 14770310 Closed in the default model.
MAR05763 | asparagine [extracellular] + Na+ [extracellular] + valine [cytosol] -> asparagine [cytosol] + Na+ [cytosol] + valine [extracellular] | several | - | SLC7A6 | 14770309, 14770310 Closed in the default model.
MAR05732 | asparagine [cytosol] + leucine [extracellular] + Na+ [extracellular] -> asparagine [extracellular] + leucine [cytosol] + Na+ [cytosol] | several | - | SLC7A6 | 14770309, 14770310 Closed in the default model.
MAR05764 | asparagine [extracellular] + Na+ [extracellular] + threonine [cytosol] -> asparagine [cytosol] + Na+ [cytosol] + threonine [extracellular] | several | - | SLC7A6 or SLC1A5 | 14770309, 14770310 Closed in the default model.
MAR05747 | asparagine [cytosol] + Na+ [extracellular] + proline [extracellular] -> asparagine [extracellular] + Na+ [cytosol] + proline [cytosol] | several | - | SLC7A6 | 14770309, 14770310 Closed in the default model.
MAR05765 | asparagine [extracellular] + homoserine [cytosol] + Na+ [extracellular] -> asparagine [cytosol] + homoserine [extracellular] + Na+ [cytosol] | several | - | SLC7A6 | 14770309, 14770310 Closed in the default model.
MAR05778 | asparagine [cytosol] + Na+ [extracellular] + valine [extracellular] -> asparagine [extracellular] + Na+ [cytosol] + valine [cytosol] | several | - | SLC7A6 | 14770309, 14770310 Closed in the default model.
MAR05766 | asparagine [extracellular] + isoleucine [cytosol] + Na+ [extracellular] -> asparagine [cytosol] + isoleucine [extracellular] + Na+ [cytosol] | several | - | SLC7A6 | 14770309, 14770310 Closed in the default model.
MAR05793 | asparagine [cytosol] + Na+ [extracellular] + threonine [extracellular] -> asparagine [extracellular] + Na+ [cytosol] + threonine [cytosol] | several | - | SLC7A6 or SLC1A5 | 14770309, 14770310 Closed in the default model.
MAR05882 | asparagine [extracellular] + lysine [cytosol] + Na+ [extracellular] -> asparagine [cytosol] + lysine [extracellular] + Na+ [cytosol] | several | - | SLC7A6 | 14770309, 14770310 Closed in the default model.
MAR05808 | asparagine [cytosol] + homoserine [extracellular] + Na+ [extracellular] -> asparagine [extracellular] + homoserine [cytosol] + Na+ [cytosol] | several | - | SLC7A6 | 14770309, 14770310 Closed in the default model.
MAR05884 | asparagine [extracellular] + Na+ [extracellular] + ornithine [cytosol] -> asparagine [cytosol] + Na+ [cytosol] + ornithine [extracellular] | several | - | SLC7A6 | 14770309, 14770310 Closed in the default model.
MAR05823 | asparagine [cytosol] + isoleucine [extracellular] + Na+ [extracellular] -> asparagine [extracellular] + isoleucine [cytosol] + Na+ [cytosol] | several | - | SLC7A6 | 14770309, 14770310 Closed in the default model.
MAR05885 | asparagine [extracellular] + histidine [cytosol] + Na+ [extracellular] -> asparagine [cytosol] + histidine [extracellular] + Na+ [cytosol] | several | - | SLC7A6 | 14770309, 14770310 Closed in the default model.
MAR05918 | asparagine [cytosol] + lysine [extracellular] -> asparagine [extracellular] + lysine [cytosol] | several | - | SLC7A9 and SLC7A6 and SLC3A1 | 14770309, 14770310 Closed in the default model.
MAR05886 | asparagine [extracellular] + citrulline [cytosol] + Na+ [extracellular] -> asparagine [cytosol] + citrulline [extracellular] + Na+ [cytosol] | several | - | SLC7A6 | 14770309, 14770310 Closed in the default model.
MAR05950 | asparagine [cytosol] + ornithine [extracellular] -> asparagine [extracellular] + ornithine [cytosol] | several | - | SLC7A9 and SLC7A6 and SLC3A1 | 14770309, 14770310 Closed in the default model.
MAR06382 | asparagine [extracellular] + H+ [cytosol] + Na+ [extracellular] -> asparagine [cytosol] + H+ [extracellular] + Na+ [cytosol] | several | - | SLC38A5 or SLC38A1 or SLC38A2 or SLC38A4 or SLC6A14 | 12845534 Closed in the default model.
MAR05966 | asparagine [cytosol] + histidine [extracellular] -> asparagine [extracellular] + histidine [cytosol] | several | - | SLC7A9 and SLC7A6 and SLC3A1 | 14770309, 14770310 Closed in the default model.
Transport of L-Asparagine by Atb0 Transporter | asparagine [extracellular] + chloride [extracellular] + 2 Na+ [extracellular] -> asparagine [cytosol] + chloride [cytosol] + 2 Na+ [cytosol] | several | - | SLC6A14 | 18195088 Closed in the default model.

Subsystem: Transport reactions